Valine, leucine and isoleucine degradation - Bibersteinia trehalosi USDA-ARS-USMARC-188
KEGG pathway btre00280
Organism: Bibersteinia trehalosi USDA-ARS-USMARC-188 (Prokaryotes > Bacteria > other Gammaproteobacteria > Bibersteinia)
The steps and any description are KEGG's general ones. This genome's genes are matched to them by orthology.
Class: Metabolism > Amino acid metabolism

Reactions:
L-Leucine <=> 4-Methyl-2-oxopentanoate. L-Leucine + 2-Oxoglutarate <=> 4-Methyl-2-oxopentanoate + L-Glutamate (R01090, EC 2.6.1.42). Catalysed by branched-chain amino acid aminotransferase: F542_6650.
Enzyme N6-(dihydrolipoyl)lysine => Enzyme N6-(lipoyl)lysine. Enzyme N6-(dihydrolipoyl)lysine + NAD+ <=> Enzyme N6-(lipoyl)lysine + NADH + H+ (R07618, EC 1.8.1.4). Catalysed by dihydrolipoyl dehydrogenase: F542_10700.
2-Methylbut-2-enoyl-CoA => (2S,3S)-3-Hydroxy-2-methylbutanoyl-CoA. (2S,3S)-3-Hydroxy-2-methylbutanoyl-CoA <=> 2-Methylbut-2-enoyl-CoA + H2O (R04204, EC 4.2.1.17). Catalysed by 3-hydroxyacyl-CoA dehydrogenase / enoyl-CoA hydratase / 3-hydroxybutyryl-CoA epimerase: F542_12510.
(2S,3S)-3-Hydroxy-2-methylbutanoyl-CoA <=> 2-Methylacetoacetyl-CoA. (2S,3S)-3-Hydroxy-2-methylbutanoyl-CoA + NAD+ <=> 2-Methylacetoacetyl-CoA + NADH + H+ (R04203, EC 1.1.1.35). Catalysed by 3-hydroxyacyl-CoA dehydrogenase / enoyl-CoA hydratase / 3-hydroxybutyryl-CoA epimerase: F542_12510.
2-Methylacetoacetyl-CoA => Propanoyl-CoA + Acetyl-CoA. Propanoyl-CoA + Acetyl-CoA <=> CoA + 2-Methylacetoacetyl-CoA (R00927, EC 2.3.1.16). Catalysed by acetyl-CoA acyltransferase: F542_12520.
Acetyl-CoA <=> Acetoacetyl-CoA. 2 Acetyl-CoA <=> CoA + Acetoacetyl-CoA (R00238, EC 2.3.1.16, 2.3.1.9). Catalysed by acetyl-CoA C-acetyltransferase: F542_13360; acetyl-CoA acyltransferase: F542_12520.
2-Methylprop-2-enoyl-CoA => (S)-3-Hydroxyisobutyryl-CoA. 2-Methylprop-2-enoyl-CoA + H2O <=> (S)-3-Hydroxyisobutyryl-CoA (R04224, EC 4.2.1.17). Catalysed by 3-hydroxyacyl-CoA dehydrogenase / enoyl-CoA hydratase / 3-hydroxybutyryl-CoA epimerase: F542_12510.
3-Methylcrotonyl-CoA <=> 3-Hydroxyisovaleryl-CoA. 3-Hydroxyisovaleryl-CoA <=> 3-Methylcrotonyl-CoA + H2O (R04137, EC 4.2.1.17). Catalysed by 3-hydroxyacyl-CoA dehydrogenase / enoyl-CoA hydratase / 3-hydroxybutyryl-CoA epimerase: F542_12510.
L-Valine <=> 3-Methyl-2-oxobutanoic acid. L-Valine + 2-Oxoglutarate <=> 3-Methyl-2-oxobutanoic acid + L-Glutamate (R01214, EC 2.6.1.42). Catalysed by branched-chain amino acid aminotransferase: F542_6650.
2-Methyl-3-oxopropanoate => Propanoyl-CoA. 2-Methyl-3-oxopropanoate + CoA + NAD+ <=> Propanoyl-CoA + CO2 + NADH + H+ (R00922, EC 1.2.1.27). Catalysed by malonate-semialdehyde dehydrogenase (acetylating) / methylmalonate-semialdehyde dehydrogenase: F542_220.
L-Isoleucine <=> (S)-3-Methyl-2-oxopentanoic acid. L-Isoleucine + 2-Oxoglutarate <=> (S)-3-Methyl-2-oxopentanoic acid + L-Glutamate (R02199, EC 2.6.1.42). Catalysed by branched-chain amino acid aminotransferase: F542_6650.
